Riboflavin metabolism in Truepera radiovictrix (strain DSM 17093 / CIP 108686 / LMG 22925 / RQ-24)
Subsystem of Path2Models BMID000000140672, a genome-scale metabolic model of Truepera radiovictrix (strain DSM 17093 / CIP 108686 / LMG 22925 / RQ-24). It holds 12 reactions and 11 genes.
The model assigns no subsystems; reactions are grouped by the KEGG pathway of their KEGG reaction, so a group may be only a fragment of its pathway. Arrows are two-way because the pipeline did not curate directions.

1. ATP:FMN adenylyltransferase (MNXR55426_i), EC 2.7.7.2
   H(+) + ATP + flavin mononucleotide ⇌ diphosphate(3-) + FAD  (intracellular)
   Genes: Trad_1613 or MetaCyc_GH4M_1638_MONOMER

2. GTP 7,8-8,9-dihydrolase (diphosphate-forming) (MNXR2835_i), EC 3.5.4.25
   3 H2O + GTP ⇌ 2 H(+) + diphosphate(3-) + formate + 2,5-diamino-4-hydroxy-6-(5-phosphonatoribosylamino)pyrimidine(3-)  (intracellular)
   Genes: Trad_0268 or MetaCyc_GH4M_279_MONOMER

3. 2,5-Diamino-6-hydroxy-4-(5-phosphoribosylamino)-pyrimidine 2-aminohydrolase (MNXR1583_i), EC 3.5.4.26
   H(+) + H2O + 2,5-diamino-4-hydroxy-6-(5-phosphonatoribosylamino)pyrimidine(3-) ⇌ NH4(+) + 5-amino-6-(5-phospho-D-ribosylamino)uracil  (intracellular)
   Genes: Trad_0270 or MetaCyc_GH4M_281_MONOMER

4. 5-amino-6-(5-phosphoribitylamino)uracil:NADP+ 1'-oxidoreductase (MNXR745_i), EC 1.1.1.193
   H(+) + 5-amino-6-(5-phospho-D-ribosylamino)uracil + NADPH ⇌ 5-amino-6-(5-phospho-D-ribitylamino)uracil + NADP(+)  (intracellular)
   Genes: Trad_0270 or MetaCyc_GH4M_281_MONOMER

5. R07280 (MNXR4352_i), EC 3.1.3.-
   5-amino-6-(D-ribitylamino)uracil + phosphate ⇌ 5-amino-6-(5-phospho-D-ribitylamino)uracil + H2O  (intracellular)

6. FMNH2:NADP+ oxidoreductase (MNXR55424_i), EC 1.5.1.-, 1.5.1.29, 1.5.1.38, 1.5.1.39
   2 H(+) + flavin mononucleotide + NADPH ⇌ FMNH2 + NADP(+)  (intracellular)

7. FMNH2:NAD+ oxidoreductase (MNXR55427_i), EC 1.5.1.-, 1.5.1.29, 1.5.1.39, 1.5.1.41, 1.5.1.42
   2 H(+) + NADH(2-) + flavin mononucleotide ⇌ FMNH2 + NAD(+)  (intracellular)
   Genes: MetaCyc_GH4M_2173_MONOMER

8. D-ribulose 5-phosphate formate-lyase (L-3,4-dihydroxybutan-2-one 4-phosphate-forming) (MNXR55201_i), EC 4.1.99.12
   H(+) + 1-deoxy-L-glycero-tetrulose 4-phosphate + formate ⇌ D-ribulose 5-phosphate(2-)  (intracellular)
   Genes: Trad_0268 or MetaCyc_GH4M_279_MONOMER

9. ATP:riboflavin 5'-phosphotransferase (MNXR55877_i), EC 2.7.1.26
   H(+) + flavin mononucleotide + ADP ⇌ riboflavin + ATP  (intracellular)
   Genes: Trad_1613 or MetaCyc_GH4M_1638_MONOMER

10. 6,7-Dimethyl-8-(1-D-ribityl)lumazine:6,7-dimethyl-8-(1-D-ribityl)lumazine 2,3-butanediyltransferase (MNXR4584_i), EC 2.5.1.9
   H(+) + riboflavin + 5-amino-6-(D-ribitylamino)uracil ⇌ H(+) + 2 6,7-dimethyl-8-(1-D-ribityl)lumazine  (intracellular)
   Genes: Trad_0269 or MetaCyc_GH4M_280_MONOMER or MetaCyc_GH4M_2620_MONOMER

11. 5-amino-6-(D-ribitylamino)uracil butanedionetransferase (MNXR55878_i), EC 2.5.1.78, 2.5.1.9
   H(+) + 6,7-dimethyl-8-(1-D-ribityl)lumazine + 2 H2O + phosphate ⇌ H(+) + 1-deoxy-L-glycero-tetrulose 4-phosphate + 5-amino-6-(D-ribitylamino)uracil  (intracellular)
   Genes: Trad_2573 or MetaCyc_GH4M_2620_MONOMER

12. CTP:riboflavin 5'-phosphotransferase (MNXR57281_i), EC 2.7.1.161
   H(+) + CDP + flavin mononucleotide ⇌ riboflavin + CTP(3-)  (intracellular)
   Genes: Trad_1613

Genes: Trad_0268, MetaCyc_GH4M_279_MONOMER, Trad_1613, MetaCyc_GH4M_1638_MONOMER, Trad_0270, MetaCyc_GH4M_281_MONOMER, Trad_2573, MetaCyc_GH4M_2620_MONOMER, Trad_0269, MetaCyc_GH4M_280_MONOMER, MetaCyc_GH4M_2173_MONOMER